A KEGG organism pathway
Organism: Micromonospora craniellae (Prokaryotes > Bacteria > Actinomycetota > Micromonospora) (part 3 of 3)
Projected from a reference pathway through KEGG orthologs, so not all of it need apply to this organism.

Further reactions:
  ATP + Glycerol <=> ADP + sn-Glycerol 3-phosphate (R00847, EC 2.7.1.30). Catalysed by glycerol kinase: glpK (ID554_27645).
  Links sn-Glycerol 3-phosphate and Glycerol. sn-Glycerol 3-phosphate + H2O <=> Glycerol + Orthophosphate (R00841, EC 3.1.3.21). Catalysed by glycerol-1-phosphatase: ID554_01750.
  Links D-Glyceraldehyde and D-Glycerate. D-Glyceraldehyde + NAD+ + H2O <=> D-Glycerate + NADH + H+ (R01752, EC 1.2.1.3). Catalysed by aldehyde dehydrogenase (NAD+): ID554_08765, ID554_29500, ID554_30555.
  CDP-diacylglycerol <=> Phosphatidylserine. CDP-diacylglycerol + L-Serine <=> CMP + Phosphatidylserine (R01800, EC 2.7.8.8). Catalysed by CDP-diacylglycerol---serine O-phosphatidyltransferase: ID554_19615.
  Phosphatidylserine <=> Phosphatidylethanolamine. Phosphatidylserine <=> Phosphatidylethanolamine + CO2 (R02055, EC 4.1.1.65). Catalysed by phosphatidylserine decarboxylase: ID554_19620.
  Phosphatidate <=> CDP-diacylglycerol. CTP + Phosphatidate <=> Diphosphate + CDP-diacylglycerol (R01799, EC 2.7.7.41). Catalysed by phosphatidate cytidylyltransferase: ID554_04945.
  Phosphatidate <=> 1-Acyl-sn-glycerol 3-phosphate. Phosphatidate + CoA <=> 1-Acyl-sn-glycerol 3-phosphate + Acyl-CoA (R02241, EC 2.3.1.51). Catalysed by 1-acyl-sn-glycerol-3-phosphate acyltransferase: ID554_05245, ID554_21860, ID554_23635, ID554_28890.
  1,2-Diacyl-sn-glycerol <=> Phosphatidate. ATP + 1,2-Diacyl-sn-glycerol <=> ADP + Phosphatidate (R02240, EC 2.7.1.107). Catalysed by diacylglycerol kinase (ATP): ID554_27550, ID554_28035.
  ADP <=> ATP. ATP + NDP <=> ADP + Nucleoside triphosphate (R00331, EC 2.7.4.6). Catalysed by nucleoside-diphosphate kinase: ndk (ID554_21840).
  L-Ornithine <=> L-Glutamate 5-semialdehyde. L-Ornithine + 2-Oxoglutarate <=> L-Glutamate 5-semialdehyde + L-Glutamate (R00667, EC 2.6.1.13). Catalysed by ornithine--oxo-acid transaminase: rocD (ID554_20455).
  L-Glutamate 5-semialdehyde <=> L-Glutamyl 5-phosphate. L-Glutamate 5-semialdehyde + Orthophosphate + NADP+ <=> L-Glutamyl 5-phosphate + NADPH + H+ (R03313, EC 1.2.1.41). Catalysed by glutamate-5-semialdehyde dehydrogenase: ID554_12170, ID554_18695.
  N-Acetyl-L-glutamate 5-semialdehyde <=> N-Acetyl-L-glutamate 5-phosphate. N-Acetyl-L-glutamate 5-semialdehyde + Orthophosphate + NADP+ <=> N-Acetyl-L-glutamate 5-phosphate + NADPH + H+ (R03443, EC 1.2.1.38). Catalysed by N-acetyl-gamma-glutamyl-phosphate reductase: ID554_01890.
  sn-Glycerol 3-phosphate <=> Glycerone phosphate. sn-Glycerol 3-phosphate + NAD+ <=> Glycerone phosphate + NADH + H+ (R00842, EC 1.1.1.94). Catalysed by glycerol-3-phosphate dehydrogenase (NAD(P)+): ID554_05240.
  sn-Glycerol 3-phosphate <=> Glycerone phosphate. sn-Glycerol 3-phosphate + NADP+ <=> Glycerone phosphate + NADPH + H+ (R00844, EC 1.1.1.94). Catalysed by glycerol-3-phosphate dehydrogenase (NAD(P)+): ID554_05240.
  sn-Glycerol 3-phosphate <=> Glycerone phosphate. sn-Glycerol 3-phosphate + FAD <=> Glycerone phosphate + FADH2 (R00848, EC 1.1.5.3). Catalysed by glycerol-3-phosphate dehydrogenase: ID554_17830.
  D-Ribulose 5-phosphate <=> D-Xylulose 5-phosphate (R01529, EC 5.1.3.1). Catalysed by ribulose-phosphate 3-epimerase: rpe (ID554_02010).
  2-Polyprenyl-6-methoxy-1,4-benzoquinone <=> 2-Polyprenyl-3-methyl-6-methoxy-1,4-benzoquinone. 2-Polyprenyl-6-methoxy-1,4-benzoquinone + S-Adenosyl-L-methionine <=> 2-Polyprenyl-3-methyl-6-methoxy-1,4-benzoquinone + S-Adenosyl-L-homocysteine (R08774). Catalysed by demethylmenaquinone methyltransferase / 2-methoxy-6-polyprenyl-1,4-benzoquinol methylase: ID554_11150.
  D-Fructose 6-phosphate <=> D-Fructose 1,6-bisphosphate. ATP + D-Fructose 6-phosphate <=> ADP + D-Fructose 1,6-bisphosphate (R00756, EC 2.7.1.11). Catalysed by ATP-dependent phosphofructokinase / diphosphate-dependent phosphofructokinase: ID554_23660.
  D-Fructose 1,6-bisphosphate <=> Glycerone phosphate + D-Glyceraldehyde 3-phosphate (R01068, EC 4.1.2.13). Catalysed by fructose-bisphosphate aldolase, class II: fbaA (ID554_14580).
  D-Glyceraldehyde 3-phosphate <=> Glycerone phosphate (R01015, EC 5.3.1.1). Catalysed by triosephosphate isomerase (TIM): ID554_24635.
  D-Glyceraldehyde 3-phosphate <=> 3-Phospho-D-glyceroyl phosphate. D-Glyceraldehyde 3-phosphate + Orthophosphate + NAD+ <=> 3-Phospho-D-glyceroyl phosphate + NADH + H+ (R01061, EC 1.2.1.12). Catalysed by glyceraldehyde 3-phosphate dehydrogenase (phosphorylating): gap (ID554_24625).
  D-Glyceraldehyde 3-phosphate + D-Fructose 6-phosphate <=> D-Erythrose 4-phosphate + D-Xylulose 5-phosphate. D-Fructose 6-phosphate + D-Glyceraldehyde 3-phosphate <=> D-Erythrose 4-phosphate + D-Xylulose 5-phosphate (R01067, EC 2.2.1.1). Catalysed by transketolase: ID554_24675.
  D-Glyceraldehyde 3-phosphate + Sedoheptulose 7-phosphate <=> D-Xylulose 5-phosphate + D-Ribose 5-phosphate. Sedoheptulose 7-phosphate + D-Glyceraldehyde 3-phosphate <=> D-Ribose 5-phosphate + D-Xylulose 5-phosphate (R01641, EC 2.2.1.1). Catalysed by transketolase: ID554_24675.
  D-Ribose 5-phosphate <=> 5-Phospho-alpha-D-ribose 1-diphosphate. ATP + D-Ribose 5-phosphate <=> AMP + 5-Phospho-alpha-D-ribose 1-diphosphate (R01049, EC 2.7.6.1). Catalysed by ribose-phosphate pyrophosphokinase: ID554_08985.
  D-Ribose 5-phosphate <=> D-Ribulose 5-phosphate (R01056, EC 5.3.1.6). Catalysed by ribose 5-phosphate isomerase B: ID554_21720.
  D-Glyceraldehyde 3-phosphate + Sedoheptulose 7-phosphate <=> D-Erythrose 4-phosphate + D-Fructose 6-phosphate. Sedoheptulose 7-phosphate + D-Glyceraldehyde 3-phosphate <=> D-Erythrose 4-phosphate + D-Fructose 6-phosphate (R08575, EC 2.2.1.2). Catalysed by transaldolase: tal (ID554_24670).
  D-Fructose 6-phosphate <=> D-Fructose 1,6-bisphosphate. D-Fructose 1,6-bisphosphate + H2O <=> D-Fructose 6-phosphate + Orthophosphate (R00762, EC 3.1.3.11). Catalysed by fructose-1,6-bisphosphatase II: glpX (ID554_08490).
  D-Fructose 6-phosphate <=> D-Fructose 1,6-bisphosphate. Diphosphate + D-Fructose 6-phosphate <=> Orthophosphate + D-Fructose 1,6-bisphosphate (R00764, EC 2.7.1.90). Catalysed by ATP-dependent phosphofructokinase / diphosphate-dependent phosphofructokinase: ID554_23660.
  NDP-2-amino-4-oxo-2,6-dideoxy-D-galactose <=> NDP-2-amino-2,6-dideoxy-D-galactose (R11433). Catalysed by NDP-hexose 4-ketoreductase: ID554_02990, ID554_11940.
  L-2-Aminoadipate <=> 2-Oxoadipate. L-2-Aminoadipate + 2-Oxoglutarate <=> 2-Oxoadipate + L-Glutamate (R01939, EC 2.6.1.39). Catalysed by 2-aminoadipate transaminase: ID554_13205, ID554_13740.
  2-Oxoadipate <=> Glutaryl-CoA. 2-Oxoadipate + CoA + NAD+ <=> Glutaryl-CoA + CO2 + NADH + H+ (R01933, EC 1.2.1.-). Catalysed by dihydrolipoyl dehydrogenase: lpdA.
  Glutaryl-CoA <=> Crotonoyl-CoA. Glutaryl-CoA + Electron-transferring flavoprotein <=> Crotonoyl-CoA + Reduced electron-transferring flavoprotein + CO2 (R02488, EC 1.3.8.6). Catalysed by glutaryl-CoA dehydrogenase: ID554_01150.
  Deacetylcephalosporin C <=> Cephalosporin C. Cephalosporin C + H2O <=> Deacetylcephalosporin C + Acetate (R03062, EC 3.1.1.41). Catalysed by cephalosporin-C deacetylase: ID554_26655.
  Cephalosporin C <=> (7R)-7-(5-Carboxy-5-oxopentanoyl)aminocephalosporinate. Cephalosporin C + H2O + Oxygen <=> (7R)-7-(5-Carboxy-5-oxopentanoyl)aminocephalosporinate + Ammonia + Hydrogen peroxide (R07400, EC 1.4.3.3). Catalysed by D-amino-acid oxidase: ID554_09900, ID554_09910, ID554_10090, ID554_27215.
  1-Deoxypentalenate <=> Pentalenate. 1-Deoxypentalenate + Reduced ferredoxin + Oxygen <=> Pentalenate + Oxidized ferredoxin + H2O (R10158, EC 1.14.15.11). Catalysed by pentalenic acid synthase: ID554_15940.
  Indole <=> L-Tryptophan. L-Serine + Indole <=> L-Tryptophan + H2O (R00674, EC 4.2.1.20). Catalysed by tryptophan synthase alpha chain: trpA, ID554_24235; tryptophan synthase beta chain: trpB; tryptophan synthase beta chain: ID554_12160.
  L-Arginine <=> L-Citrulline. L-Arginine + H2O <=> L-Citrulline + Ammonia (R00552, EC 3.5.3.6). Catalysed by arginine deiminase: ID554_13380.
  Propanoyl-CoA <=> (S)-Methylmalonyl-CoA. ATP + Propanoyl-CoA + HCO3- <=> ADP + Orthophosphate + (S)-Methylmalonyl-CoA (R01859, EC 6.4.1.3). Catalysed by acetyl-CoA/propionyl-CoA/long-chain acyl-CoA carboxylase, biotin carboxylase, biotin carboxyl carrier protein: ID554_08655; propionyl-CoA/long-chain acyl-CoA carboxylase carboxyl transferase subunit: ID554_08575.
  Prephenate <=> 3-(4-Hydroxyphenyl)pyruvate. Prephenate + NAD+ <=> 3-(4-Hydroxyphenyl)pyruvate + CO2 + NADH + H+ (R01728, EC 1.3.1.12). Catalysed by prephenate dehydrogenase: ID554_19985.
  Isocitrate <=> Oxalosuccinate. Isocitrate + NADP+ <=> Oxalosuccinate + NADPH + H+ (R01899, EC 1.1.1.42). Catalysed by isocitrate dehydrogenase: ID554_19745.
  Oxalosuccinate <=> 2-Oxoglutarate. Oxalosuccinate <=> 2-Oxoglutarate + CO2 (R00268, EC 1.1.1.42). Catalysed by isocitrate dehydrogenase: ID554_19745.
  (S)-Malate <=> Fumarate. (S)-Malate <=> Fumarate + H2O (R01082, EC 4.2.1.2). Catalysed by fumarate hydratase, class I: ID554_17575; fumarate hydratase, class II: ID554_17590.
  D-Glucose 1-phosphate <=> alpha-D-Glucose 6-phosphate (R00959, EC 5.4.2.2). Catalysed by phosphoglucomutase: ID554_03100.
  alpha-D-Glucose 6-phosphate <=> beta-D-Glucose 6-phosphate (R02739, EC 5.3.1.9). Catalysed by glucose-6-phosphate isomerase: ID554_24665, pgi (ID554_26700); glucose/mannose-6-phosphate isomerase: ID554_07940.
  beta-D-Glucose 6-phosphate <=> D-Glucono-1,5-lactone 6-phosphate. beta-D-Glucose 6-phosphate + NADP+ <=> D-Glucono-1,5-lactone 6-phosphate + NADPH + H+ (R02736, EC 1.1.1.363, 1.1.1.49). Catalysed by glucose-6-phosphate 1-dehydrogenase: ID554_24660, ID554_26705.
  D-Glucono-1,5-lactone 6-phosphate <=> 6-Phospho-D-gluconate. D-Glucono-1,5-lactone 6-phosphate + H2O <=> 6-Phospho-D-gluconate (R02035, EC 3.1.1.31). Catalysed by 6-phosphogluconolactonase: pgl (ID554_24650); 6-phosphogluconolactonase: ID554_20980.
  6-Phospho-D-gluconate <=> D-Ribulose 5-phosphate. 6-Phospho-D-gluconate + NADP+ <=> D-Ribulose 5-phosphate + CO2 + NADPH + H+ (R01528, EC 1.1.1.44). Catalysed by 6-phosphogluconate dehydrogenase: gnd (ID554_13805), gndA (ID554_22130).
  6-Phospho-D-gluconate <=> D-Ribulose 5-phosphate. 6-Phospho-D-gluconate + NAD+ <=> D-Ribulose 5-phosphate + CO2 + NADH + H+ (R10221, EC 1.1.1.343). Catalysed by 6-phosphogluconate dehydrogenase: gnd, gndA.
  beta-D-Glucose 6-phosphate <=> D-Glucono-1,5-lactone 6-phosphate. beta-D-Glucose 6-phosphate + NAD+ <=> D-Glucono-1,5-lactone 6-phosphate + NADH + H+ (R10907, EC 1.1.1.363). Catalysed by glucose-6-phosphate 1-dehydrogenase: ID554_24660, ID554_26705.
  alpha-D-Glucose 6-phosphate <=> beta-D-Fructose 6-phosphate (R02740, EC 5.3.1.9). Catalysed by glucose-6-phosphate isomerase: ID554_24665, pgi; glucose/mannose-6-phosphate isomerase: ID554_07940.
  alpha-D-Glucose 6-phosphate <=> D-Fructose 6-phosphate (R13199, EC 5.3.1.9). Catalysed by glucose-6-phosphate isomerase: ID554_24665, pgi; glucose/mannose-6-phosphate isomerase: ID554_07940.
  D-Glucose 1-phosphate <=> D-Glucose 6-phosphate (R08639, EC 5.4.2.2). Catalysed by phosphoglucomutase: ID554_03100.
  D-Glucose 6-phosphate <=> D-Glucose. ATP + D-Glucose <=> ADP + D-Glucose 6-phosphate (R00299, EC 2.7.1.2). Catalysed by glucokinase: ID554_05225, ID554_17695, ID554_23605.
  D-Glucono-1,5-lactone <=> D-Gluconic acid. D-Glucono-1,5-lactone + H2O <=> D-Gluconic acid (R01519, EC 3.1.1.17). Catalysed by gluconolactonase: ID554_25190.
  D-Gluconic acid <=> 6-Phospho-D-gluconate. ATP + D-Gluconic acid <=> ADP + 6-Phospho-D-gluconate (R01737, EC 2.7.1.12). Catalysed by gluconokinase: ID554_28375; gluconokinase: ID554_25550.
  D-Glucose 6-phosphate <=> D-Fructose 6-phosphate (R00771, EC 5.3.1.9). Catalysed by glucose-6-phosphate isomerase: ID554_24665, pgi; glucose/mannose-6-phosphate isomerase: ID554_07940.
  D-Glucose 6-phosphate <=> 1D-myo-Inositol 3-phosphate (R07324, EC 5.5.1.4). Catalysed by myo-inositol-1-phosphate synthase: ID554_13665.
  1D-myo-Inositol 3-phosphate <=> myo-Inositol. 1D-myo-Inositol 3-phosphate + H2O <=> myo-Inositol + Orthophosphate (R01187, EC 3.1.3.25). Catalysed by myo-inositol-1(or 4)-monophosphatase: ID554_04165, ID554_06395, ID554_14240.
  Starch <=> Maltose + Dextrin. Starch <=> Dextrin + Maltose (R02112, EC 3.2.1.1). Catalysed by alpha-amylase: ID554_22755, ID554_22865; maltose alpha-D-glucosyltransferase / alpha-amylase: ID554_20555.
  Maltodextrin <=> Maltose. Maltodextrin + H2O <=> Maltose (R11262, EC 3.2.1.1). Catalysed by alpha-amylase: ID554_22755, ID554_22865; maltose alpha-D-glucosyltransferase / alpha-amylase: ID554_20555.
  alpha,alpha-Trehalose <=> D-Glucose. alpha,alpha-Trehalose + H2O <=> 2 D-Glucose (R00010, EC 3.2.1.28). Catalysed by alpha,alpha-trehalase: ID554_10270.
  alpha,alpha-Trehalose <=> D-Glucose. alpha,alpha-Trehalose + Orthophosphate <=> D-Glucose + beta-D-Glucose 1-phosphate (R02727, EC 2.4.1.64). Catalysed by alpha,alpha-trehalose phosphorylase: ID554_10345, ID554_15820.
  O-Succinyl-L-homoserine <=> Succinate + L-Cystathionine. O-Succinyl-L-homoserine + L-Cysteine <=> L-Cystathionine + Succinate (R03260, EC 2.5.1.48). Catalysed by cystathionine gamma-synthase: ID554_08200.
  Succinate <=> Succinyl-CoA. ATP + Succinate + CoA <=> ADP + Orthophosphate + Succinyl-CoA (R00405, EC 6.2.1.5). Catalysed by succinyl-CoA synthetase alpha subunit: sucD (ID554_19700); succinyl-CoA synthetase beta subunit: sucC (ID554_19695).
  Succinate <=> Fumarate. Quinone + Succinate <=> Hydroquinone + Fumarate (R02164, EC 1.3.5.1). Catalysed by succinate dehydrogenase flavoprotein subunit: ID554_02950, ID554_19925; succinate dehydrogenase iron-sulfur subunit: ID554_02955, ID554_19920; succinate dehydrogenase cytochrome b subunit: ID554_02945.
  L-Threonine <=> 2-Oxobutanoate. L-Threonine <=> 2-Oxobutanoate + Ammonia (R00996, EC 4.3.1.19). Catalysed by threonine dehydratase: ID554_08190.
  dTDP-3-amino-2,3,6-trideoxy-4-keto-D-glucose <=> dTDP-3-amino-2,3,6-trideoxy-C-methyl-D-erythro-hexopyranos-4-ulose. dTDP-3-amino-2,3,6-trideoxy-4-keto-D-glucose + S-Adenosyl-L-methionine <=> dTDP-3-amino-2,3,6-trideoxy-C-methyl-D-erythro-hexopyranos-4-ulose + S-Adenosyl-L-homocysteine (R06627). Catalysed by methylation protein EvaC: ID554_11950, ID554_28095.
  gamma-Carotene <=> Chlorobactene. gamma-Carotene + 2 Acceptor <=> Chlorobactene + 2 Reduced acceptor (R07541, EC 1.3.99.39). Catalysed by carotenoid phi-ring synthase / carotenoid chi-ring synthase: ID554_17670.
  Penicillin <=> 6-Aminopenicillanate. Penicillin + H2O <=> Carboxylate + 6-Aminopenicillanate (R02170, EC 3.5.1.11). Catalysed by penicillin G amidase: ID554_29140.
  Penicillin <=> Penicilloic acid. Penicillin + H2O <=> Penicilloic acid (R06363, EC 3.5.2.6). Catalysed by beta-lactamase class A: ID554_02960, ID554_24495.
  Fe-coproporphyrin III <=> Coproporphyrin III. Fe-coproporphyrin III + 2 H+ <=> Coproporphyrin III + Fe2+ (R11329, EC 4.99.1.9). Catalysed by protoporphyrin/coproporphyrin ferrochelatase: ID554_25035.
  Aminofructose 6-phosphate <=> Iminoerythrose 4-phosphate. Aminofructose 6-phosphate + D-Ribose 5-phosphate <=> Iminoerythrose 4-phosphate + Sedoheptulose 7-phosphate (R06590, EC 2.2.1.1). Catalysed by transketolase: ID554_24675.
  AMP <=> ADP. ATP + AMP <=> 2 ADP (R00127, EC 2.7.4.3). Catalysed by adenylate kinase: ID554_15360, ID554_19130.
  IMP <=> 1-(5'-Phosphoribosyl)-5-formamido-4-imidazolecarboxamide. IMP + H2O <=> 1-(5'-Phosphoribosyl)-5-formamido-4-imidazolecarboxamide (R01127, EC 3.5.4.10). Catalysed by phosphoribosylaminoimidazolecarboxamide formyltransferase / IMP cyclohydrolase: purH (ID554_19730).
  IMP <=> Xanthosine 5'-phosphate. IMP + NAD+ + H2O <=> Xanthosine 5'-phosphate + NADH + H+ (R01130, EC 1.1.1.205). Catalysed by IMP dehydrogenase: guaB (ID554_19570), ID554_19575.
  Xanthosine 5'-phosphate <=> Xanthine. Xanthosine 5'-phosphate + Diphosphate <=> Xanthine + 5-Phospho-alpha-D-ribose 1-diphosphate (R02142, EC 2.4.2.8). Catalysed by hypoxanthine phosphoribosyltransferase: hpt (ID554_17225).
  Xanthosine 5'-phosphate <=> Xanthosine. Xanthosine 5'-phosphate + H2O <=> Xanthosine + Orthophosphate (R02719, EC 3.1.3.5). Catalysed by 5'-nucleotidase: ID554_16245; 5'-nucleotidase: ID554_25040; 5'/3'-nucleotidase: ID554_22940.
  Xanthosine <=> Xanthine. Xanthosine + Orthophosphate <=> Xanthine + alpha-D-Ribose 1-phosphate (R02297, EC 2.4.2.1). Catalysed by purine-nucleoside phosphorylase: deoD (ID554_16500).
  Sulfate <=> Adenylyl sulfate. ATP + Sulfate <=> Diphosphate + Adenylyl sulfate (R00529, EC 2.7.7.4). Catalysed by sulfate adenylyltransferase subunit 1: ID554_08960; sulfate adenylyltransferase subunit 2: cysD (ID554_08965); sulfate adenylyltransferase: cysC (ID554_19760).
  L-Asparagine <=> L-Aspartate. ATP + L-Aspartate + L-Glutamine + H2O <=> AMP + Diphosphate + L-Asparagine + L-Glutamate (R00578, EC 6.3.5.4). Catalysed by asparagine synthase (glutamine-hydrolysing): ID554_08230, ID554_15060, asnB (ID554_24955), ID554_25930, ID554_30820.
  5-Phosphoribosylamine <=> 5-Phospho-alpha-D-ribose 1-diphosphate. 5-Phosphoribosylamine + Diphosphate + L-Glutamate <=> L-Glutamine + 5-Phospho-alpha-D-ribose 1-diphosphate + H2O (R01072, EC 2.4.2.14). Catalysed by amidophosphoribosyltransferase: ID554_14750.
  L-Leucine <=> 4-Methyl-2-oxopentanoate. L-Leucine + 2-Oxoglutarate <=> 4-Methyl-2-oxopentanoate + L-Glutamate (R01090, EC 2.6.1.42). Catalysed by branched-chain amino acid aminotransferase: ID554_05420.
  Butanoyl-CoA <=> Crotonoyl-CoA. Butanoyl-CoA + FAD <=> FADH2 + Crotonoyl-CoA (R01175, EC 1.3.3.6, 1.3.8.7). Catalysed by acyl-CoA oxidase: ID554_01965; acyl-CoA dehydrogenase: ID554_06750, ID554_12135, ID554_15880, ID554_29490, ID554_30460; short-chain 2-methylacyl-CoA dehydrogenase: ID554_21250.
  alpha-D-Glucose <=> beta-D-Glucose (R01602, EC 5.1.3.3). Catalysed by aldose 1-epimerase: ID554_10530.
  beta-D-Glucose <=> beta-D-Glucose 6-phosphate. ATP + beta-D-Glucose <=> ADP + beta-D-Glucose 6-phosphate (R01600, EC 2.7.1.2). Catalysed by glucokinase: ID554_05225, ID554_17695, ID554_23605.
  beta-D-Glucose <=> beta-D-Glucose 6-phosphate. Polyphosphate + beta-D-Glucose <=> Polyphosphate + beta-D-Glucose 6-phosphate (R02187, EC 2.7.1.63). Catalysed by polyphosphate glucokinase: ID554_18550.
  alpha-D-Glucose <=> alpha-D-Glucose 6-phosphate. ATP + alpha-D-Glucose <=> ADP + alpha-D-Glucose 6-phosphate (R01786, EC 2.7.1.2). Catalysed by glucokinase: ID554_05225, ID554_17695, ID554_23605.
  alpha-D-Glucose <=> alpha-D-Glucose 6-phosphate. Polyphosphate + alpha-D-Glucose <=> Polyphosphate + alpha-D-Glucose 6-phosphate (R02189, EC 2.7.1.63). Catalysed by polyphosphate glucokinase: ID554_18550.
  N-Acetylornithine <=> N-Acetyl-L-glutamate 5-semialdehyde. N-Acetylornithine + 2-Oxoglutarate <=> N-Acetyl-L-glutamate 5-semialdehyde + L-Glutamate (R02283, EC 2.6.1.11). Catalysed by acetylornithine/N-succinyldiaminopimelate aminotransferase: ID554_01875.
  Prunasin <=> Mandelonitrile. Prunasin + H2O <=> Mandelonitrile + D-Glucose (R02558, EC 3.2.1.21). Catalysed by beta-glucosidase: ID554_29000; beta-glucosidase: ID554_03880, ID554_18300, ID554_23025, ID554_25570.
  Prunasin <=> Amygdalin. Prunasin + D-Glucose <=> Amygdalin + H2O (R02985, EC 3.2.1.21). Catalysed by beta-glucosidase: ID554_29000; beta-glucosidase: ID554_03880, ID554_18300, ID554_23025, ID554_25570.
  (S)-3-Hydroxybutanoyl-CoA <=> Crotonoyl-CoA. (S)-3-Hydroxybutanoyl-CoA <=> Crotonoyl-CoA + H2O (R03026, EC 4.2.1.150, 4.2.1.17). Catalysed by enoyl-CoA hydratase: ID554_00580, ID554_05625; short-chain-enoyl-CoA hydratase: ID554_14810.
  (S)-2-Methylbutanoyl-CoA <=> 2-Methylbut-2-enoyl-CoA. (S)-2-Methylbutanoyl-CoA + Acceptor <=> 2-Methylbut-2-enoyl-CoA + Reduced acceptor (R03172, EC 1.3.8.5, 1.3.8.7). Catalysed by acyl-CoA dehydrogenase: ID554_06750, ID554_12135, ID554_15880, ID554_29490, ID554_30460; short-chain 2-methylacyl-CoA dehydrogenase: ID554_21250; short-chain 2-methylacyl-CoA dehydrogenase: ID554_14015.
  Links (S)-2-Methylbutanoyl-CoA and CoA. (S)-2-Methylbutanoyl-CoA + Enzyme N6-(dihydrolipoyl)lysine <=> CoA + [Dihydrolipoyllysine-residue (2-methylpropanoyl)transferase] S-(2-methylbutanoyl)dihydrolipoyllysine (R03174, EC 2.3.1.168). Catalysed by 2-oxoisovalerate dehydrogenase E2 component (dihydrolipoyl transacylase): ID554_14405, ID554_26510.
  5-Phosphoribosylamine <=> 5'-Phosphoribosylglycinamide. ATP + 5-Phosphoribosylamine + Glycine <=> ADP + Orthophosphate + 5'-Phosphoribosylglycinamide (R04144, EC 6.3.4.13). Catalysed by phosphoribosylamine---glycine ligase: purD (ID554_14615).
  5'-Phosphoribosylglycinamide <=> 5'-Phosphoribosyl-N-formylglycinamide. 10-Formyltetrahydrofolate + 5'-Phosphoribosylglycinamide <=> Tetrahydrofolate + 5'-Phosphoribosyl-N-formylglycinamide (R04325, EC 2.1.2.2). Catalysed by phosphoribosylglycinamide formyltransferase 1: ID554_19725.
  5'-Phosphoribosyl-N-formylglycinamide <=> 2-(Formamido)-N1-(5'-phosphoribosyl)acetamidine. ATP + 5'-Phosphoribosyl-N-formylglycinamide + L-Glutamine + H2O <=> ADP + Orthophosphate + 2-(Formamido)-N1-(5'-phosphoribosyl)acetamidine + L-Glutamate (R04463, EC 6.3.5.3). Catalysed by phosphoribosylformylglycinamidine synthase subunit PurS: purS (ID554_14720); phosphoribosylformylglycinamidine synthase subunit PurQ / glutaminase: purQ; phosphoribosylformylglycinamidine synthase subunit PurL: purL (ID554_14730).
  2-(Formamido)-N1-(5'-phosphoribosyl)acetamidine <=> Aminoimidazole ribotide. ATP + 2-(Formamido)-N1-(5'-phosphoribosyl)acetamidine <=> ADP + Orthophosphate + Aminoimidazole ribotide (R04208, EC 6.3.3.1). Catalysed by phosphoribosylformylglycinamidine cyclo-ligase: ID554_14755.
  Aminoimidazole ribotide <=> 5-Carboxyamino-1-(5-phospho-D-ribosyl)imidazole. ATP + Aminoimidazole ribotide + HCO3- <=> ADP + Orthophosphate + 5-Carboxyamino-1-(5-phospho-D-ribosyl)imidazole (R07404, EC 6.3.4.18). Catalysed by 5-(carboxyamino)imidazole ribonucleotide synthase: ID554_08135.
  5-Carboxyamino-1-(5-phospho-D-ribosyl)imidazole <=> 1-(5-Phospho-D-ribosyl)-5-amino-4-imidazolecarboxylate (R07405, EC 5.4.99.18). Catalysed by 5-(carboxyamino)imidazole ribonucleotide mutase: purE (ID554_08130).
  1-(5-Phospho-D-ribosyl)-5-amino-4-imidazolecarboxylate <=> 1-(5'-Phosphoribosyl)-5-amino-4-(N-succinocarboxamide)-imidazole. ATP + 1-(5-Phospho-D-ribosyl)-5-amino-4-imidazolecarboxylate + L-Aspartate <=> ADP + Orthophosphate + 1-(5'-Phosphoribosyl)-5-amino-4-(N-succinocarboxamide)-imidazole (R04591, EC 6.3.2.6). Catalysed by phosphoribosylaminoimidazole-succinocarboxamide synthase: ID554_20160.
  1-(5'-Phosphoribosyl)-5-amino-4-(N-succinocarboxamide)-imidazole <=> 1-(5'-Phosphoribosyl)-5-amino-4-imidazolecarboxamide. 1-(5'-Phosphoribosyl)-5-amino-4-(N-succinocarboxamide)-imidazole <=> Fumarate + 1-(5'-Phosphoribosyl)-5-amino-4-imidazolecarboxamide (R04559, EC 4.3.2.2). Catalysed by adenylosuccinate lyase: ID554_14700.
  1-(5'-Phosphoribosyl)-5-amino-4-imidazolecarboxamide <=> 1-(5'-Phosphoribosyl)-5-formamido-4-imidazolecarboxamide. 10-Formyltetrahydrofolate + 1-(5'-Phosphoribosyl)-5-amino-4-imidazolecarboxamide <=> Tetrahydrofolate + 1-(5'-Phosphoribosyl)-5-formamido-4-imidazolecarboxamide (R04560, EC 2.1.2.3). Catalysed by phosphoribosylaminoimidazolecarboxamide formyltransferase / IMP cyclohydrolase: purH.
  (2S,3S)-3-Hydroxy-2-methylbutanoyl-CoA <=> 2-Methylbut-2-enoyl-CoA. (2S,3S)-3-Hydroxy-2-methylbutanoyl-CoA <=> 2-Methylbut-2-enoyl-CoA + H2O (R04204, EC 4.2.1.17). Catalysed by enoyl-CoA hydratase: ID554_00580, ID554_05625.
  2-Octaprenyl-6-methoxy-1,4-benzoquinone <=> 2-Octaprenyl-3-methyl-6-methoxy-1,4-benzoquinone. 2-Octaprenyl-6-methoxy-1,4-benzoquinone + S-Adenosyl-L-methionine <=> 2-Octaprenyl-3-methyl-6-methoxy-1,4-benzoquinone + S-Adenosyl-L-homocysteine (R04990). Catalysed by demethylmenaquinone methyltransferase / 2-methoxy-6-polyprenyl-1,4-benzoquinol methylase: ID554_11150.
  2-Octaprenyl-3-methyl-5-hydroxy-6-methoxy-1,4-benzoquinone <=> Ubiquinone-8. 2-Octaprenyl-3-methyl-5-hydroxy-6-methoxy-1,4-benzoquinone + S-Adenosyl-L-methionine <=> Ubiquinone-8 + S-Adenosyl-L-homocysteine (R05614, EC 2.1.1.64). Catalysed by 2-polyprenyl-6-hydroxyphenyl methylase / 3-demethylubiquinone-9 3-methyltransferase: ID554_17455.
  Very-long-chain acyl-CoA <=> Very-long-chain alpha-carboxyacyl-CoA. ATP + Very-long-chain acyl-CoA + HCO3- <=> ADP + Orthophosphate + Very-long-chain alpha-carboxyacyl-CoA (R13256, EC 6.4.1.-). Catalysed by acetyl-CoA/propionyl-CoA/long-chain acyl-CoA carboxylase, biotin carboxylase, biotin carboxyl carrier protein: ID554_08655; propionyl-CoA/long-chain acyl-CoA carboxylase carboxyl transferase subunit: ID554_08575.
  Links Very-long-chain acyl-[acyl-carrier protein] and Very-long-chain trans-2-enoyl-[acyl-carrier protein]. Very-long-chain acyl-[acyl-carrier protein] + NAD+ <=> Very-long-chain trans-2-enoyl-[acyl-carrier protein] + NADH + H+ (R13265, EC 1.3.1.118). Catalysed by meromycolic acid enoyl-[acyl-carrier protein] reductase: fabI.
  UDP-glucose <=> D-Glucose 1-phosphate. UTP + D-Glucose 1-phosphate <=> Diphosphate + UDP-glucose (R00289, EC 2.7.7.9). Catalysed by UTP--glucose-1-phosphate uridylyltransferase: ID554_09195.
  UDP-glucose <=> Amylose. UDP-glucose + Amylose <=> UDP + Amylose (R00292, EC 2.4.1.11). Catalysed by glycogen synthase: ID554_01205, ID554_03215, ID554_25375.
  D-Fructose <=> D-Fructose 6-phosphate. ATP + D-Fructose <=> ADP + D-Fructose 6-phosphate (R00760, EC 2.7.1.4). Catalysed by fructokinase: ID554_24750, ID554_24965.
  Sucrose <=> D-Fructose. Sucrose + H2O <=> D-Fructose + D-Glucose (R00801, EC 3.2.1.20). Catalysed by alpha-glucosidase: ID554_08920, ID554_21030.
  UDP-glucose <=> alpha,alpha'-Trehalose 6-phosphate. UDP-glucose + alpha-D-Glucose 6-phosphate <=> UDP + alpha,alpha'-Trehalose 6-phosphate (R02737, EC 2.4.1.15). Catalysed by trehalose 6-phosphate synthase: ID554_21585, ID554_23625.
  alpha,alpha'-Trehalose 6-phosphate <=> alpha,alpha-Trehalose. alpha,alpha'-Trehalose 6-phosphate + H2O <=> alpha,alpha-Trehalose + Orthophosphate (R02778, EC 3.1.3.12). Catalysed by trehalose 6-phosphate phosphatase: otsB (ID554_08535).
  (S)-3-Methyl-2-oxopentanoic acid + Enzyme N6-(lipoyl)lysine <=> [Dihydrolipoyllysine-residue (2-methylpropanoyl)transferase] S-(2-methylbutanoyl)dihydrolipoyllysine + CO2 (R04225, EC 1.2.4.4). Catalysed by 2-oxoisovalerate dehydrogenase E1 component subunit alpha: pdhA (ID554_14415), pdhA (ID554_26500); 2-oxoisovalerate dehydrogenase E1 component subunit beta: ID554_14410, ID554_26505; 2-oxoisovalerate dehydrogenase E1 component: ID554_23055.
  Prephytoene diphosphate <=> all-trans-Phytoene + Diphosphate (R07270, EC 2.5.1.32). Catalysed by 15-cis-phytoene synthase: ID554_14870.
  Enzyme N6-(dihydrolipoyl)lysine + NAD+ <=> Enzyme N6-(lipoyl)lysine + NADH + H+ (R07618, EC 1.8.1.4). Catalysed by dihydrolipoyl dehydrogenase: lpdA.
  Long-chain acyl-[acyl-carrier protein] + NAD+ <=> Long-chain trans-2-enoyl-[acyl-carrier protein] + NADH + H+ (R13261, EC 1.3.1.118). Catalysed by meromycolic acid enoyl-[acyl-carrier protein] reductase: fabI.

Other genes on the map:
  ppdK (ID554_22255): pyruvate, phosphate dikinase [K01006; EC 2.7.9.1]
  ID554_05135: phosphate acyltransferase PlsX [K03621; EC 2.3.1.274]
  ID554_15165: lysine N(6)-hydroxylase/L-ornithine N(5)-oxygenase family protein [K10531; EC 1.14.13.195, 1.14.13.196]
  ID554_11865: DUF1702 family protein [K21161]
  ID554_28110: DUF1702 family protein [K21161]
  ID554_11870: CRTAC1 family protein [K21162]
  ID554_28165: CRTAC1 family protein [K21162]
  ID554_11875: enediyne biosynthesis protein [K21163]
  ID554_28160: enediyne biosynthesis protein UnbU [K21163]
  ID554_11800: homocysteine S-methyltransferase family protein [K21169]
  ID554_11830: 50S ribosomal protein L11 methyltransferase [K21170]
  ID554_11810: cysteine desulfurase [K21171]
  ID554_11905: class I SAM-dependent methyltransferase [K21172]
  ID554_11805: PLP-dependent transferase [K21173]
  ID554_11785: aminotransferase class V-fold PLP-dependent enzyme [K21174]
  ID554_06685: flavin reductase family protein [K21297; EC 1.5.1.36]

The pathway described above: Biosynthesis of secondary metabolites - Micromonospora craniellae
KEGG pathway mcra01110

Modules complete in this genome:
  Valine/isoleucine biosynthesis, pyruvate => valine / 2-oxobutanoate => isoleucine (M00019)
  Riboflavin biosynthesis, plants and bacteria, GTP => riboflavin/FMN/FAD (M00125)
  C10-C20 isoprenoid biosynthesis, bacteria (M00364)
  C10-C20 isoprenoid biosynthesis, archaea (M00365)
  Histidine biosynthesis, PRPP => histidine (M00026)
  Glyoxylate cycle (M00012)
  Threonine biosynthesis, aspartate => homoserine => threonine (M00018)
  C5 isoprenoid biosynthesis, non-mevalonate pathway (M00096)
  Lycopene biosynthesis, geranylgeranyl-PP => lycopene (M00097)
  Leucine biosynthesis, 2-oxoisovalerate => 2-oxoisocaproate (M00432)
  Siroheme biosynthesis, glutamyl-tRNA => siroheme (M00846)
  dTDP-L-Rha biosynthesis, Glc-1P => dTDP-L-Rha (M00793)
  Ornithine-ammonia cycle (M00978)
